One subsystem of 1423749.3 (emmamglass/ProbioticsAndWomensHealth), a genome-scale metabolic model of Limosilactobacillus gastricus DSM 16045: 3 reactions and 1 gene.
The model file names no subsystems; reactions are grouped by the subsystem or pathway that their identifiers have in BiGG, VMH, KEGG or MetaCyc, so a group may be only a fragment of its pathway.
Identifiers like poi:BOP93_21200 are KEGG genes, often of other species, which seem to stand in for this genome's matching genes.

- Trinitrotoluene + 2 NADPH + 2 H+ ⇌ 4-Hydroxylamino-2,6-dinitrotoluene + H2O + 2 NADP in the cytosol. rxn07804 (EC 1.-.-.-), encoded by poi:BOP93_21200.
- 2 NADH + 2 H+ + Trinitrotoluene ⇌ H2O + 2 NAD + 4-Hydroxylamino-2,6-dinitrotoluene in the cytosol. rxn07807 (EC 1.-.-.-), encoded by poi:BOP93_21200.
- 2 NADH + 2 H+ + Trinitrotoluene ⇌ 2-Hydroxylamino-4,6-dinitrotoluene + H2O + 2 NAD in the cytosol. rxn07832 (EC 1.-.-.-), encoded by poi:BOP93_21200.

Subsystem: Nitrotoluene degradation